Pathway: Peroxisome - Bacillus sp. WR11
KEGG pathway bawr04146
Organism: Bacillus sp. WR11 (Prokaryotes > Bacteria > Bacilli > Bacillus)
The steps and any description are KEGG's general ones. This genome's genes are matched to them by orthology.
Only part of this genome's gene assignments is listed here.
Class: Cellular Processes > Transport and catabolism

Peroxisomes are essential organelles that play a key role in redox signalling and lipid homeostasis. They contribute to many crucial metabolic processes such as fatty acid oxidation, biosynthesis of ether lipids and free radical detoxification. The biogenesis of peroxisomes starts with the early peroxins PEX3, PEX16 and PEX19 and proceeds via several steps. The import of membrane proteins into peroxisomes needs PEX19 for recognition, targeting and insertion via docking at PEX3. Matrix proteins in the cytosol are recognized by peroxisomal targeting signals (PTS) and transported to the docking complex at the peroxisomal membrane. Peroxisomes' deficiencies lead to severe and often fatal inherited peroxisomal disorders (PD). PDs are usually classified in two groups. The first group is disorders of peroxisome biogenesis which include Zellweger syndrome, and the second group is single peroxisomal enzyme deficiencies.

Genes:
D9C22_05495: fatty acid--CoA ligase family protein [K01897; EC 6.2.1.3]
D9C22_04735: catalase [K03781; EC 1.11.1.6]
D9C22_10425: superoxide dismutase-like protein YojM [K04565; EC 1.15.1.1]
